guanosine ribonucleotides de novo biosynthesis in Opitutus sp. GAS368
Subsystem of Opitutus_sp_GAS368 (AuReMe/HoloInteract), a genome-scale metabolic model of Opitutus sp. GAS368. It holds 4 reactions and 4 genes.

1. nucleoside-diphosphate kinase
   ATP + GDP -> ADP + GTP  (cytosol)
   Genes: BLU29_RS16890

2. IMP dehydrogenase
   IMP + H2O + NAD+ <-> XMP + NADH + H+  (cytosol)
   Genes: BLU29_RS14420

3. glutamine-hydrolyzing GMP synthase
   L-glutamine + ATP + XMP + H2O -> 2 H+ + L-glutamate + GMP + diphosphate + AMP  (cytosol)
   Genes: BLU29_RS04010

4. guanylate kinase
   ATP + GMP <-> ADP + GDP  (cytosol)
   Genes: BLU29_RS07235

Genes: BLU29_RS16890, BLU29_RS04010, BLU29_RS07235, BLU29_RS14420